# Lysosome - Microbacterium sp. XT11
KEGG pathway mix04142
Organism: Microbacterium sp. XT11 (Prokaryotes > Bacteria > Actinomycetota > Microbacterium)
Derived from the reference map by orthology, which does not show that the pathway is active here.
Only part of this genome's gene assignments is listed here.
Class: Cellular Processes > Transport and catabolism

[Genes]
- AB663_000446: beta-galactosidase/beta-glucuronidase [K01192; EC 3.2.1.25]
- AB663_000458: beta-galactosidase/beta-glucuronidase [K01192; EC 3.2.1.25]
- AB663_002312: hypothetical protein [K01206; EC 3.2.1.51]
- AB663_001704: hypothetical protein [K12373; EC 3.2.1.52]
